Monobactam biosynthesis - Peribacillus sp. S4
KEGG pathway pers00261
Organism: Peribacillus sp. S4 (Prokaryotes > Bacteria > Bacilli > Peribacillus)
The steps and any description are KEGG's general ones. This genome's genes are matched to them by orthology.
Only part of this genome's gene assignments is listed here.
Class: Metabolism > Biosynthesis of other secondary metabolites

Monobactams are beta-lactam antibiotics containing a monocyclic beta-lactam nucleus, which is structurally different from penicillin and cephalosporin core structures with another fused ring. This diagram shows biosynthesis of nocardicin A, a naturally occurring monobactam, via the pentapeptide formed by condensation of L-4-hydroxyphenylglycine (L-pHPG), L-arginine and L-serine. Other naturally occurring monobactams are also shown but the biosynthetic pathway is not yet fully characterized. Sulfazecin and other 3-aminomonobactamic acid derivatives are derived from serine or threonine, and tabtoxinine-beta-lactam is a phytotoxin. Aztreonam, a synthetic monobactam originally isolated as SQ 26,180 from Chromobacterium violaceum, is the first clinically used monobactam.

Reactions:
  L-Aspartate => 4-Phospho-L-aspartate. ATP + L-Aspartate <=> ADP + 4-Phospho-L-aspartate (R00480, EC 2.7.2.4). Catalysed by aspartate kinase: dapG (ACJ9PY_08400).
  Sulfate => Adenylyl sulfate. ATP + Sulfate <=> Diphosphate + Adenylyl sulfate (R00529, EC 2.7.7.4). Catalysed by sulfate adenylyltransferase: sat (ACJ9PY_13275).
  Pyruvate + L-Aspartate 4-semialdehyde => (2S,4S)-4-Hydroxy-2,3,4,5-tetrahydrodipicolinate. L-Aspartate 4-semialdehyde + Pyruvate <=> (2S,4S)-4-Hydroxy-2,3,4,5-tetrahydrodipicolinate + H2O (R10147, EC 4.3.3.7). Catalysed by 4-hydroxy-tetrahydrodipicolinate synthase: dapA (ACJ9PY_08405), hpaI (ACJ9PY_16390), dapA (ACJ9PY_22650).
  (2S,4S)-4-Hydroxy-2,3,4,5-tetrahydrodipicolinate => 2,3,4,5-Tetrahydrodipicolinate. 2,3,4,5-Tetrahydrodipicolinate + NAD+ + H2O <=> (2S,4S)-4-Hydroxy-2,3,4,5-tetrahydrodipicolinate + NADH + H+ (R04198, EC 1.17.1.8). Catalysed by 4-hydroxy-tetrahydrodipicolinate reductase: dapB (ACJ9PY_16460).
  (2S,4S)-4-Hydroxy-2,3,4,5-tetrahydrodipicolinate => 2,3,4,5-Tetrahydrodipicolinate. 2,3,4,5-Tetrahydrodipicolinate + NADP+ + H2O <=> (2S,4S)-4-Hydroxy-2,3,4,5-tetrahydrodipicolinate + NADPH + H+ (R04199, EC 1.17.1.8). Catalysed by 4-hydroxy-tetrahydrodipicolinate reductase: dapB.

Other genes on the map:
  asd (ACJ9PY_08395): aspartate-semialdehyde dehydrogenase [K00133; EC 1.2.1.11]
